visualisation_model (marco-corrao/metabolic_modelling): Oxidative Phosphorylation
Organism: Escherichia coli str. K-12 substr. MG1655
10 reactions and 41 genes.

1. Thioredoxin reductase (NADPH), EC 1.6.4.5, 1.8.1.9
   H+ + NADPH + Oxidized thioredoxin => NADP+ + Reduced thioredoxin  (cytosol)
   Genes: (trxB and trxA) or (trxC and trxB)

2. NAD transhydrogenase, EC 1.6.1.1, 1.6.1.2, 1.6.1.3
   NAD+ + NADPH => NADH + NADP+  (cytosol)
   Genes: sthA

3. NAD(P) transhydrogenase (periplasm), EC 1.6.1.1
   H+ [periplasm] + NADH [cytosol] + NADP+ [cytosol] => H+ [cytosol] + NAD+ [cytosol] + NADPH [cytosol]
   Genes: pntB and pntA

4. ATP synthase (four protons for one ATP) (periplasm), EC 3.6.3.14
   ADP [cytosol] + 4 H+ [periplasm] + Phosphate [cytosol] <=> ATP [cytosol] + H2O [cytosol] + 3 H+ [cytosol]
   Genes: (atpI and (atpC and atpG and atpH and atpA and atpD) and (atpB and atpF and atpE)) or ((atpC and atpG and atpH and atpA and atpD) and (atpB and atpF and atpE))

5. Cytochrome oxidase bd (ubiquinol-8: 2 protons) (periplasm)
   2 H+ [cytosol] + 0.5 O2 [cytosol] + Ubiquinol-8 [cytosol] => H2O [cytosol] + 2 H+ [periplasm] + Ubiquinone-8 [cytosol]
   Genes: (appC and appB) or (cydB and cydA and cydX)

6. Cytochrome oxidase bo3 (ubiquinol-8: 4 protons) (periplasm)
   4 H+ [cytosol] + 0.5 O2 [cytosol] + Ubiquinol-8 [cytosol] => H2O [cytosol] + 4 H+ [periplasm] + Ubiquinone-8 [cytosol]
   Genes: cyoA and cyoB and cyoD and cyoC

7. Succinate dehydrogenase (irreversible)
   Ubiquinone-8 + Succinate => Fumarate + Ubiquinol-8  (cytosol)
   Genes: sdhC and sdhD and sdhA and sdhB

8. NADH dehydrogenase (ubiquinone-8 & 3 protons) (periplasm), EC 1.6.5.3
   4 H+ [cytosol] + NADH [cytosol] + Ubiquinone-8 [cytosol] => 3 H+ [periplasm] + NAD+ [cytosol] + Ubiquinol-8 [cytosol]
   Genes: nuoK and nuoM and nuoF and nuoH and nuoL and nuoA and nuoN and nuoB and nuoG and nuoI and nuoC and nuoJ and nuoE

9. Cytochrome oxidase bd (menaquinol-8: 2 protons) (periplasm)
   2 H+ [cytosol] + Menaquinol 8 [cytosol] + 0.5 O2 [cytosol] => H2O [cytosol] + 2 H+ [periplasm] + Menaquinone 8 [cytosol]
   Genes: appC and appB

10. NADH dehydrogenase (menaquinone-8 & 3 protons) (periplasm), EC 1.6.5.3
   4 H+ [cytosol] + Menaquinone 8 [cytosol] + NADH [cytosol] => 3 H+ [periplasm] + Menaquinol 8 [cytosol] + NAD+ [cytosol]
   Genes: nuoK and nuoM and nuoF and nuoH and nuoL and nuoA and nuoN and nuoB and nuoG and nuoI and nuoC and nuoJ and nuoE